S4_minglc_871_04-11-2021 (andreas-wagner-uzh/community-assembly-2022): Pentose and glucuronate interconversions
Organism: an organism or community that the file does not name
3 reactions.
The model file names no subsystems; reactions are grouped by the subsystem or pathway that their identifiers have in BiGG, VMH, KEGG or MetaCyc, so a group may be only a fragment of its pathway.

reaction | equation | compartment | EC | gene rule | PMID
L-Gulonate:NAD+ 3-oxidoreductase | NAD + Gulonate <=> NADH + H+ + 3dhguln | cytosol | - | - | -
3-Dehydro-L-gulonate carboxy-lyase | 3dhguln <=> CO2 + xylu-L | cytosol | - | - | -
D-xylose:NADP+ 1-oxidoreductase | NADP + xyl-D <=> NADPH + H+ + D-Xylonolactone | cytosol | - | - | -